Pathway: Propanoate metabolism - Haemophilus influenzae Hi375
KEGG pathway hih00640
Organism: Haemophilus influenzae Hi375 (Prokaryotes > Bacteria > other Gammaproteobacteria > Haemophilus)
The steps and any description are KEGG's general ones. This genome's genes are matched to them by orthology.
Class: Metabolism > Carbohydrate metabolism

## Reactions
* Propanoyl phosphate <=> Propanoyl-CoA. Propanoyl-CoA + Orthophosphate <=> Propanoyl phosphate + CoA (R00921, EC 2.3.1.8). Catalysed by phosphate acetyltransferase: NF38_08130.
* 2-Oxobutanoate <=> Propanoyl-CoA. 2-Oxobutanoate + CoA <=> Propanoyl-CoA + Formate (R06987, EC 2.3.1.54). Catalysed by formate C-acetyltransferase: NF38_04530.
* Enzyme N6-(dihydrolipoyl)lysine => Enzyme N6-(lipoyl)lysine. Enzyme N6-(dihydrolipoyl)lysine + NAD+ <=> Enzyme N6-(lipoyl)lysine + NADH + H+ (R07618, EC 1.8.1.4). Catalysed by dihydrolipoyl dehydrogenase: NF38_06055.
* Propanoate <=> Propanoyl phosphate. ATP + Propanoate <=> ADP + Propanoyl phosphate (R01353, EC 2.7.2.1). Catalysed by acetate kinase: NF38_08125.
* Acetyl-CoA => Malonyl-CoA. ATP + Acetyl-CoA + HCO3- <=> ADP + Orthophosphate + Malonyl-CoA (R00742, EC 6.4.1.2). Catalysed by acetyl-CoA carboxylase, biotin carboxylase subunit: NF38_00100; acetyl-CoA carboxylase carboxyl transferase subunit alpha: NF38_03030; acetyl-CoA carboxylase carboxyl transferase subunit beta: NF38_06185; acetyl-CoA carboxylase biotin carboxyl carrier protein: NF38_00105.
* Succinate <=> Succinyl-CoA. ATP + Succinate + CoA <=> ADP + Orthophosphate + Succinyl-CoA (R00405, EC 6.2.1.5). Catalysed by succinyl-CoA synthetase alpha subunit: NF38_08160; succinyl-CoA synthetase beta subunit: sucC (NF38_08165).
* Glycerone phosphate => Methylglyoxal. Glycerone phosphate <=> Methylglyoxal + Orthophosphate (R01016, EC 4.2.3.3). Catalysed by methylglyoxal synthase: NF38_06070.
